Fructose and mannose metabolism in Clostridium botulinum D str 1873
Subsystem of AGORA2 Clostridium botulinum D str 1873, a genome-scale metabolic model of Clostridium botulinum D str 1873, version 2.01. It holds 6 reactions and 6 genes.

reaction | equation | compartment | EC | gene rule | PMID
D-Fructose 1-Phosphate D-Glyceraldehyde-3-Phosphate-Lyase | D-Fructose 1-phosphate <-> Dihydroxyacetone phosphate + D-Glyceraldehyde | cytosol | 4.1.2.13 | CLG_RS08575 | -
Hexokinase (D-Mannose:ATP) | ATP + D-Mannose -> ADP + H+ + D-Mannose 6-phosphate | cytosol | 2.7.1.1, 2.7.1.7 | - | -
Mannose-6-Phosphate Isomerase | D-Mannose 6-phosphate <-> D-Fructose 6-phosphate | cytosol | 5.3.1.8 | CLG_RS07690 or CLG_RS04045 | -
Hexokinase (D-Fructose:ATP) | ATP + D-Fructose -> ADP + D-Fructose 6-phosphate + H+ | cytosol | 2.7.1.1, 2.7.1.4 | - | -
Mannose-1-Phosphate Guanylyltransferase (GDP) | GDP + H+ + D-Mannose 1-phosphate -> GDP-alpha-D-mannose(2-) + phosphate | cytosol | 2.7.7.22 | CLG_RS00675 or CLG_RS00700 | -
Phosphomannomutase, irreversible | D-Mannose 1-phosphate -> D-Mannose 6-phosphate | cytosol | - | CLG_RS06720 | -

Genes: CLG_RS08575, CLG_RS00675, CLG_RS00700, CLG_RS07690, CLG_RS04045, CLG_RS06720